A KEGG organism pathway
Organism: Streptomyces noursei NK660 (Prokaryotes > Bacteria > Actinomycetota > Streptomyces)
Derived from the reference map by orthology, which does not show that the pathway is active here.

Reactions:
Acarbose => Acarbose 7IV-phosphate. ATP + Acarbose <=> ADP + Acarbose 7IV-phosphate (R11184, EC 2.7.1.187). Catalysed by acarbose 7IV-phosphotransferase: DC74_6799.
D-Glucose 1-phosphate => dTDP-glucose. dTTP + D-Glucose 1-phosphate <=> Diphosphate + dTDP-glucose (R02328, EC 2.7.7.24). Catalysed by glucose-1-phosphate thymidylyltransferase: DC74_6614.
dTDP-glucose => dTDP-4-oxo-6-deoxy-D-glucose. dTDP-glucose <=> dTDP-4-oxo-6-deoxy-D-glucose + H2O (R06513, EC 4.2.1.46). Catalysed by dTDP-glucose 4,6-dehydratase: DC74_6601.

This pathway is Acarbose and validamycin biosynthesis - Streptomyces noursei NK660.
KEGG pathway salu00525
Class: Metabolism > Biosynthesis of other secondary metabolites
